One subsystem of 53443.0 (lanl/friendlyNets), a genome-scale metabolic model of Blautia hydrogenotrophica: 22 reactions and 52 genes.
The model file names no subsystems; reactions are grouped by the subsystem or pathway that their identifiers have in BiGG, VMH, KEGG or MetaCyc, so a group may be only a fragment of its pathway.

1. ATP:L-aspartate 4-phosphotransferase, EC 2.7.2.4
   ATP + L-Aspartate ⇌ 4-Phospho-L-aspartate + ADP  (cytosol)
   Genes: WP_021844577.1

2. L-Aspartate-4-semialdehyde:NADP+ oxidoreductase (phosphorylating), EC 1.2.1.11
   NADPH + H+ + 4-Phospho-L-aspartate → NADP + Phosphate + L-Aspartate4-semialdehyde  (cytosol)
   Genes: WP_021844915.1

3. L-Homoserine:NAD+ oxidoreductase, EC 1.1.1.3
   L-Homoserine + NAD ⇌ NADH + H+ + L-Aspartate4-semialdehyde  (cytosol)
   Genes: WP_005948541.1 or WP_005946994.1

4. L-Homoserine:NADP+ oxidoreductase, EC 1.1.1.3
   NADP + L-Homoserine ⇌ NADPH + H+ + L-Aspartate4-semialdehyde  (cytosol)
   Genes: WP_005948541.1 or WP_005946994.1

5. ATP:(R)-glycerate 3-phosphotransferase, EC 2.7.1.31
   Glycerate + ATP → 3-Phosphoglycerate + ADP + H+  (cytosol)
   Genes: WP_040350481.1

6. 3-Phospho-D-glycerate:NAD+ 2-oxidoreductase, EC 1.1.1.95
   NAD + 3-Phosphoglycerate ⇌ 3-Phosphonooxypyruvate + NADH + H+  (cytosol)
   Genes: WP_040350904.1 or WP_005946159.1 or WP_005950290.1 or WP_005944563.1 or WP_005949597.1 or WP_005949244.1 or WP_005949140.1 or WP_005949476.1 or WP_005944593.1 or WP_005951888.1 or WP_005952570.1 or WP_005952319.1 or WP_050769939.1

7. 3-Phosphoserine:2-oxoglutarate aminotransferase, EC 2.6.1.52
   phosphoserine + 2-Oxoglutarate ⇌ L-Glutamate + 3-Phosphonooxypyruvate  (cytosol)
   Genes: WP_005946160.1

8. Sarcosine:oxygen oxidoreductase (demethylating), EC 1.5.3.1
   Sarcosine + H2O + O2 → Formaldehyde + H2O2 + Glycine  (cytosol)
   Genes: WP_005946441.1

9. 5,10-Methylenetetrahydrofolate:glycine hydroxymethyltransferase, EC 2.1.2.1
   H2O + Glycine + 5-10-Methylenetetrahydrofolate ⇌ Tetrahydrofolate + L-Serine  (cytosol)
   Genes: WP_005946694.1 or WP_005949495.1 or WP_005949266.1 or WP_040350914.1

10. L-serine ammonia-lyase, EC 4.2.1.13, 4.3.1.17, 4.3.1.19
   L-Serine → Pyruvate + NH3  (cytosol)
   Genes: (WP_005947768.1 and WP_040350471.1) or WP_005945202.1

11. L-Serine:pyruvate aminotransferase, EC 2.6.1.51
   Pyruvate + L-Serine ⇌ Hydroxypyruvate + L-Alanine  (cytosol)
   Genes: WP_005949655.1

12. L-serine hydro-lyase [adding 1-C-(indol-3-yl)glycerol 3-phosphate; L-tryptophan and glyceraldehyde-3-phosphate-forming], EC 4.2.1.20
   L-Serine + Indoleglycerol phosphate → H2O + L-Tryptophan + Glyceraldehyde3-phosphate  (cytosol)
   Genes: WP_005951229.1 and WP_005951231.1

13. S-aminomethyldihydrolipoylprotein:(6S)-tetrahydrofolate aminomethyltransferase (ammonia-forming), EC 2.1.2.10
   Tetrahydrofolate + S-Aminomethyldihydrolipoylprotein → NH3 + 5-10-Methylenetetrahydrofolate + Dihydrolipolprotein  (cytosol)
   Genes: (WP_005945982.1 or WP_021845225.1) and WP_005949226.1

14. dihydrolipoylprotein:NAD+ oxidoreductase, EC 1.8.1.4
   Dihydrolipolprotein + NAD ⇌ Lipoylprotein + NADH + H+  (cytosol)
   Genes: WP_005949635.1 or WP_005945985.1

15. glycine:lipoylprotein oxidoreductase (decarboxylating and acceptor-aminomethylating), EC 1.4.4.2
   Glycine + H+ + Lipoylprotein → S-Aminomethyldihydrolipoylprotein + CO2  (cytosol)
   Genes: WP_005949230.1 or WP_005949232.1

16. glycine:oxygen oxidoreductase (deaminating), EC 1.4.3.19, 1.4.3.2, 1.4.3.3
   O2 + H2O + Glycine → H2O2 + Glyoxalate + NH3  (cytosol)
   Genes: WP_005946447.1 or WP_005948996.1

17. L-threonine acetaldehyde-lyase (glycine-forming), EC 4.1.2.5
   L-Threonine ⇌ Glycine + Acetaldehyde  (cytosol)
   Genes: WP_005949169.1

18. L-Allothreonine acetaldehyde-lyase, EC 4.1.2.48, 4.1.2.49, 4.1.2.5
   L-Allothreonine ⇌ Glycine + Acetaldehyde  (cytosol)
   Genes: WP_005949169.1

19. O-phospho-L-homoserine phosphate-lyase (adding water;L-threonine-forming), EC 4.2.3.1, 4.2.99.2
   O-Phospho-L-homoserine + H2O → Phosphate + L-Threonine  (cytosol)
   Genes: WP_040350593.1

20. L-threonine ammonia-lyase (2-oxobutanoate-forming), EC 4.3.1.19
   L-Threonine → 2-Oxobutyrate + NH3  (cytosol)
   Genes: WP_005945202.1

21. D-serine ammonia-lyase, EC 4.3.1.18
   D-Serine → NH3 + Pyruvate  (cytosol)
   Genes: WP_005947737.1

22. choline dehydrogenase, EC 1.1.1.1
   NAD + Choline ⇌ Betaine aldehyde + NADH + H+  (cytosol)
   Genes: WP_021846122.1 or WP_005948985.1 or WP_242648399.1 or WP_005946954.1 or WP_005952313.1 or WP_005947873.1 or WP_005949471.1 or WP_005949048.1 or WP_005949622.1 or WP_021844600.1

Genes: WP_005947768.1, WP_040350471.1, WP_005945202.1, WP_005949635.1, WP_005945985.1, WP_021844577.1, WP_040350481.1, WP_005946694.1, WP_005949495.1, WP_005949266.1, WP_040350914.1, WP_005946447.1, WP_005948996.1, WP_005946441.1, WP_005948541.1, WP_005946994.1, WP_021844915.1, WP_005949655.1, WP_040350593.1, WP_005949230.1, WP_005949232.1, WP_040350904.1, WP_005946159.1, WP_005950290.1, WP_005944563.1, WP_005949597.1, WP_005949244.1, WP_005949140.1, WP_005949476.1, WP_005944593.1, WP_005951888.1, WP_005952570.1, WP_005952319.1, WP_050769939.1, WP_005945982.1, WP_021845225.1, WP_005949226.1, WP_005947737.1, WP_005949169.1, WP_021846122.1, WP_005948985.1, WP_242648399.1, WP_005946954.1, WP_005952313.1, WP_005947873.1, WP_005949471.1, WP_005949048.1, WP_005949622.1, WP_021844600.1, WP_005951229.1, WP_005951231.1, WP_005946160.1

Subsystem: Glycine, serine and threonine metabolism